Pathway: 2-Oxocarboxylic acid metabolism - Vibrio sp. HB236076
KEGG pathway vih01210
Organism: Vibrio sp. HB236076 (Prokaryotes > Bacteria > other Gammaproteobacteria > Vibrio)
Derived from the reference map by orthology, which does not show that the pathway is active here.
Only part of this genome's gene assignments is listed here.
Class: Pathway map

[Valine/isoleucine biosynthesis, pyruvate => valine / 2-oxobutanoate => isoleucine (module M00019, complete in this genome)]
Step 1: Pyruvate => (S)-2-Acetolactate. (S)-2-Acetolactate + CO2 <=> 2 Pyruvate (R00226, EC 2.2.1.6). Catalysed by acetolactate synthase I/III small subunit: ilvN (AB0763_02870); acetolactate synthase II small subunit: ilvM (AB0763_13160).
Step 2: (S)-2-Acetolactate <=> 3-Hydroxy-3-methyl-2-oxobutanoic acid (R05071, EC 1.1.1.86). Catalysed by ketol-acid reductoisomerase: ilvC (AB0763_00160).
Step 3: 3-Hydroxy-3-methyl-2-oxobutanoic acid => (R)-2,3-Dihydroxy-3-methylbutanoate. (R)-2,3-Dihydroxy-3-methylbutanoate + NADP+ <=> 3-Hydroxy-3-methyl-2-oxobutanoic acid + NADPH + H+ (R04440, EC 1.1.1.86). Catalysed by ketol-acid reductoisomerase: ilvC.
* Alternative to steps 2-3: (S)-2-Acetolactate => (R)-2,3-Dihydroxy-3-methylbutanoate. (R)-2,3-Dihydroxy-3-methylbutanoate + NADP+ <=> (S)-2-Acetolactate + NADPH + H+ (R04439, EC 1.1.1.86). Catalysed by ketol-acid reductoisomerase: ilvC.
Step 4: (R)-2,3-Dihydroxy-3-methylbutanoate => 3-Methyl-2-oxobutanoic acid. (R)-2,3-Dihydroxy-3-methylbutanoate <=> 3-Methyl-2-oxobutanoic acid + H2O (R04441, EC 4.2.1.9). Catalysed by dihydroxy-acid dehydratase: ilvD (AB0763_13170).
Step 5: 3-Methyl-2-oxobutanoic acid <=> L-Valine. Reaction R01214.
Step 6: New starting compound: 2-Oxobutanoate => (S)-2-Aceto-2-hydroxybutanoate. Pyruvate + 2-Oxobutanoate <=> (S)-2-Aceto-2-hydroxybutanoate + CO2 (R08648, EC 2.2.1.6). Catalysed by acetolactate synthase I/III small subunit: ilvN; acetolactate synthase II small subunit: ilvM.
Step 7: (S)-2-Aceto-2-hydroxybutanoate <=> (R)-3-Hydroxy-3-methyl-2-oxopentanoate (R05069, EC 1.1.1.86). Catalysed by ketol-acid reductoisomerase: ilvC.
Step 8: (R)-3-Hydroxy-3-methyl-2-oxopentanoate => (R)-2,3-Dihydroxy-3-methylpentanoate. (R)-2,3-Dihydroxy-3-methylpentanoate + NADP+ <=> (R)-3-Hydroxy-3-methyl-2-oxopentanoate + NADPH + H+ (R05068, EC 1.1.1.86). Catalysed by ketol-acid reductoisomerase: ilvC.
Step 9: (R)-2,3-Dihydroxy-3-methylpentanoate => (S)-3-Methyl-2-oxopentanoic acid. (R)-2,3-Dihydroxy-3-methylpentanoate <=> (S)-3-Methyl-2-oxopentanoic acid + H2O (R05070, EC 4.2.1.9). Catalysed by dihydroxy-acid dehydratase: ilvD.
Step 10: (S)-3-Methyl-2-oxopentanoic acid <=> L-Isoleucine. Reaction R02199.

[Ornithine biosynthesis, glutamate => ornithine (module M00028, complete in this genome)]
Step 1: L-Glutamate => N-Acetyl-L-glutamate. Acetyl-CoA + L-Glutamate <=> CoA + N-Acetyl-L-glutamate (R00259, EC 2.3.1.1). Catalysed by argininosuccinate lyase / amino-acid N-acetyltransferase: argH (AB0763_02180); amino-acid N-acetyltransferase: argA (AB0763_04100).
Step 2: N-Acetyl-L-glutamate => N-Acetyl-L-glutamate 5-phosphate. ATP + N-Acetyl-L-glutamate <=> ADP + N-Acetyl-L-glutamate 5-phosphate (R02649, EC 2.7.2.8). Catalysed by acetylglutamate kinase: argB (AB0763_02170).
Step 3: N-Acetyl-L-glutamate 5-phosphate => N-Acetyl-L-glutamate 5-semialdehyde. N-Acetyl-L-glutamate 5-semialdehyde + Orthophosphate + NADP+ <=> N-Acetyl-L-glutamate 5-phosphate + NADPH + H+ (R03443, EC 1.2.1.38). Catalysed by N-acetyl-gamma-glutamyl-phosphate reductase: argC (AB0763_02165).
Step 4: N-Acetyl-L-glutamate 5-semialdehyde => N-Acetylornithine. Reaction R02283.
Step 5: N-Acetylornithine => L-Ornithine. N-Acetylornithine + H2O <=> Acetate + L-Ornithine (R00669, EC 3.5.1.16). Catalysed by acetylornithine deacetylase: argE (AB0763_02160).

[Leucine biosynthesis, 2-oxoisovalerate => 2-oxoisocaproate (module M00432, complete in this genome)]
Step 1: 3-Methyl-2-oxobutanoic acid + Acetyl-CoA => alpha-Isopropylmalate. alpha-Isopropylmalate + CoA <=> Acetyl-CoA + 3-Methyl-2-oxobutanoic acid + H2O (R01213, EC 2.3.3.13). Catalysed by 2-isopropylmalate synthase: leuA (AB0763_02825).
Step 2: alpha-Isopropylmalate => (2R,3S)-3-Isopropylmalate. alpha-Isopropylmalate <=> 2-Isopropylmaleate + H2O (R03968, EC 4.2.1.33). Catalysed by 3-isopropylmalate/(R)-2-methylmalate dehydratase large subunit: leuC (AB0763_02815); 3-isopropylmalate/(R)-2-methylmalate dehydratase small subunit: leuD (AB0763_02810). Then: (2R,3S)-3-Isopropylmalate <=> 2-Isopropylmaleate + H2O (R04001, EC 4.2.1.33). Catalysed by 3-isopropylmalate/(R)-2-methylmalate dehydratase large subunit: leuC; 3-isopropylmalate/(R)-2-methylmalate dehydratase small subunit: leuD.
Step 3: (2R,3S)-3-Isopropylmalate => 4-Methyl-2-oxopentanoate. (2R,3S)-3-Isopropylmalate + NAD+ <=> (2S)-2-Isopropyl-3-oxosuccinate + NADH + H+ (R04426, EC 1.1.1.85). Catalysed by 3-isopropylmalate dehydrogenase: leuB (AB0763_02820). Then: 4-Methyl-2-oxopentanoate + CO2 <=> (2S)-2-Isopropyl-3-oxosuccinate (R01652). Non-enzymatic.

[Citrate cycle, first carbon oxidation, oxaloacetate => 2-oxoglutarate (module M00010, complete in this genome)]
Step 1: Oxaloacetate + Acetyl-CoA => Citrate. Reaction R00351.
Step 2: Citrate => Isocitrate. Citrate <=> cis-Aconitate + H2O (R01325, EC 4.2.1.3). Catalysed by aconitate hydratase 2 / 2-methylisocitrate dehydratase: acnB (AB0763_10985). Then: Isocitrate <=> cis-Aconitate + H2O (R01900, EC 4.2.1.3). Catalysed by aconitate hydratase 2 / 2-methylisocitrate dehydratase: acnB. Alternatively: Citrate <=> Isocitrate (R01324, EC 4.2.1.3). Catalysed by aconitate hydratase 2 / 2-methylisocitrate dehydratase: acnB.
Step 3: Isocitrate => 2-Oxoglutarate. Reaction R01899 then R00268 or R00267 or R00709.

[Isoleucine biosynthesis, pyruvate => 2-oxobutanoate (module M00535, partly present)]
Step 1: Pyruvate => (R)-2-Methylmalate. Reaction R07399.
Step 2: (R)-2-Methylmalate => 2-Methylmaleate. (R)-2-Methylmalate <=> 2-Methylmaleate + H2O (R03896, EC 4.2.1.35). Catalysed by 3-isopropylmalate/(R)-2-methylmalate dehydratase large subunit: leuC; 3-isopropylmalate/(R)-2-methylmalate dehydratase small subunit: leuD.
Step 3: 2-Methylmaleate => D-erythro-3-Methylmalate. 2-Methylmaleate + H2O <=> D-erythro-3-Methylmalate (R03898, EC 4.2.1.35). Catalysed by 3-isopropylmalate/(R)-2-methylmalate dehydratase large subunit: leuC; 3-isopropylmalate/(R)-2-methylmalate dehydratase small subunit: leuD.
Step 4: D-erythro-3-Methylmalate => 2-Oxobutanoate. 2-Oxobutanoate + CO2 + NADH + H+ <=> D-erythro-3-Methylmalate + NAD+ (R00994, EC 1.1.1.85). Catalysed by 3-isopropylmalate dehydrogenase: leuB.

[Further reactions]
* L-Aspartate => 4-Phospho-L-aspartate. ATP + L-Aspartate <=> ADP + 4-Phospho-L-aspartate (R00480, EC 2.7.2.4). Catalysed by aspartate kinase: lysC (AB0763_02570).
* 2-Oxoglutarate => Succinyl-CoA. 2-Oxoglutarate + CoA + NAD+ <=> Succinyl-CoA + CO2 + NADH + H+ (R08549, EC 1.2.1.105). Catalysed by 2-oxoglutarate dehydrogenase E1 component: sucA (AB0763_09415); dihydrolipoyl dehydrogenase: lpdA (AB0763_11065); 2-oxoglutarate dehydrogenase E2 component (dihydrolipoamide succinyltransferase): odhB (AB0763_09410).
* 2-Oxoadipate => Glutaryl-CoA. 2-Oxoadipate + CoA + NAD+ <=> Glutaryl-CoA + CO2 + NADH + H+ (R01933, EC 1.2.1.-). Catalysed by dihydrolipoyl dehydrogenase: lpdA; 2-oxoglutarate dehydrogenase E2 component (dihydrolipoamide succinyltransferase): odhB.
* 2-Oxoadipate <=> L-2-Aminoadipate. L-2-Aminoadipate + 2-Oxoglutarate <=> 2-Oxoadipate + L-Glutamate (R01939, EC 2.6.1.39). Catalysed by 2-aminoadipate transaminase: AB0763_08840.
* Pyruvate => Acetyl-CoA. Pyruvate + CoA + NAD+ <=> Acetyl-CoA + CO2 + NADH + H+ (R00209, EC 1.2.1.104). Catalysed by pyruvate dehydrogenase E1 component: aceE (AB0763_11075); dihydrolipoyl dehydrogenase: lpdA; pyruvate dehydrogenase E2 component (dihydrolipoyllysine-residue acetyltransferase): aceF (AB0763_11070).
* 3-Methyl-2-oxobutanoic acid => 2-Methylpropanoyl-CoA. 3-Methyl-2-oxobutanoic acid + CoA + NAD+ <=> 2-Methylpropanoyl-CoA + CO2 + NADH + H+ (R01210, EC 1.2.1.25). Catalysed by dihydrolipoyl dehydrogenase: lpdA.
* (S)-3-Methyl-2-oxopentanoic acid => (S)-2-Methylbutanoyl-CoA. (S)-3-Methyl-2-oxopentanoic acid + CoA + NAD+ <=> (S)-2-Methylbutanoyl-CoA + CO2 + NADH + H+ (R03171, EC 1.2.1.25). Catalysed by dihydrolipoyl dehydrogenase: lpdA.
* alpha-Isopropylmalate => (2R,3S)-3-Isopropylmalate. (2R,3S)-3-Isopropylmalate <=> alpha-Isopropylmalate (R10170, EC 4.2.1.33). Catalysed by 3-isopropylmalate/(R)-2-methylmalate dehydratase large subunit: leuC; 3-isopropylmalate/(R)-2-methylmalate dehydratase small subunit: leuD.
* (2R,3S)-3-Isopropylmalate => 4-Methyl-2-oxopentanoate. (2R,3S)-3-Isopropylmalate + NAD+ <=> 4-Methyl-2-oxopentanoate + CO2 + NADH + H+ (R10052, EC 1.1.1.85). Catalysed by 3-isopropylmalate dehydrogenase: leuB.
* 4-Methyl-2-oxopentanoate => 3-Methylbutanoyl-CoA. 4-Methyl-2-oxopentanoate + CoA + NAD+ <=> 3-Methylbutanoyl-CoA + CO2 + NADH + H+ (R01651, EC 1.2.1.25). Catalysed by dihydrolipoyl dehydrogenase: lpdA.
* L-Alanine <=> Pyruvate. L-Alanine + Glyoxylate <=> Pyruvate + Glycine (R00369, EC 2.6.1.-). Catalysed by 2-aminoadipate transaminase: AB0763_08840.
* 2-(2'-Methylthio)ethylmalic acid <=> 3-(2'-Methylthio)ethylmalic acid (R08620, EC 4.2.1.170). Catalysed by 3-isopropylmalate/(R)-2-methylmalate dehydratase large subunit: leuC.
* 2-(3'-Methylthio)propylmalic acid <=> 3-(3'-Methylthio)propylmalic acid (R08624, EC 4.2.1.170). Catalysed by 3-isopropylmalate/(R)-2-methylmalate dehydratase large subunit: leuC.
* 2-(4'-Methylthio)butylmalic acid <=> 3-(4'-Methylthio)butylmalic acid (R08628, EC 4.2.1.170). Catalysed by 3-isopropylmalate/(R)-2-methylmalate dehydratase large subunit: leuC.
* 2-(5'-Methylthio)pentylmalic acid <=> 3-(5'-Methylthio)pentylmalic acid (R08634, EC 4.2.1.170). Catalysed by 3-isopropylmalate/(R)-2-methylmalate dehydratase large subunit: leuC.
* 2-(6'-Methylthio)hexylmalic acid <=> 3-(6'-Methylthio)hexylmalic acid (R08641, EC 4.2.1.170). Catalysed by 3-isopropylmalate/(R)-2-methylmalate dehydratase large subunit: leuC.
* 2-(7'-Methylthio)heptylmalic acid <=> 3-(7'-Methylthio)heptylmalic acid (R08645, EC 4.2.1.170). Catalysed by 3-isopropylmalate/(R)-2-methylmalate dehydratase large subunit: leuC.

[Modules complete in this genome]
* Valine/isoleucine biosynthesis, pyruvate => valine / 2-oxobutanoate => isoleucine (M00019)
* Ornithine biosynthesis, glutamate => ornithine (M00028)
* Ectoine biosynthesis, aspartate => ectoine (M00033)
* Citrate cycle, first carbon oxidation, oxaloacetate => 2-oxoglutarate (M00010)
* Citrate cycle, second carbon oxidation, 2-oxoglutarate => oxaloacetate (M00011)
* Leucine biosynthesis, 2-oxoisovalerate => 2-oxoisocaproate (M00432)
* Pyruvate oxidation, pyruvate => acetyl-CoA (M00307)
